One subsystem of SRR9275018.asm1 (Gibbons-Lab/2021_microbiome_course_data), a genome-scale metabolic model of an organism or community that the file does not name: 3 reactions.
The model file names no subsystems; reactions are grouped by the subsystem or pathway that their identifiers have in BiGG, VMH, KEGG or MetaCyc, so a group may be only a fragment of its pathway.

reaction | equation | compartment | EC | gene rule | PMID
FMN dependent monooxygenase  hexanesulfonate | Flavin mononucleotide reduced C17H21N4O9P + Hexanesulfonate + O2 → FMN C17H19N4O9P + H2O + H+ + Hexanal + Sulfite | cytosol | - | - | -
Sulfite reductase  NADPH2 | 3 H2O + Hydrogen sulfide + 3 NADP+ ⇌ 5 H+ + 3 NADPH + Sulfite | cytosol | 1.8.1.2 | - | -
FMN dependent monooxygenase  taurine | Flavin mononucleotide reduced C17H21N4O9P + O2 + Taurine → Aminoacetaldehyde C2H5NO + FMN C17H19N4O9P + H2O + H+ + Sulfite | cytosol | - | - | -

Subsystem: Phosphate and sulfur